A KEGG organism pathway
Organism: Alteromonas mediterranea DE1 (Prokaryotes > Bacteria > other Gammaproteobacteria > Alteromonas)
Projected from a reference pathway through KEGG orthologs, so not all of it need apply to this organism.

[Genes]
  amad1_03275: peptidyl-prolyl cis-trans isomerase

This pathway is Viral life cycle - HIV-1 - Alteromonas mediterranea DE1.
KEGG pathway amaa03250
Class: Genetic Information Processing > Information processing in viruses
